Pathway: Protein export - Borrelia hermsii CC1
KEGG pathway bhi03060
Organism: Borrelia hermsii CC1 (Prokaryotes > Bacteria > Spirochaetota > Borrelia)
Projected from a reference pathway through KEGG orthologs, so not all of it need apply to this organism.
Only part of this genome's gene assignments is listed here.
Class: Genetic Information Processing > Folding, sorting and degradation

Genes
  secA (L283_00745): preprotein translocase subunit SecA [K03070; EC 7.4.2.8]
  L283_02490: preprotein translocase subunit SecY [K03076]
  lspA (L283_02350): signal peptidase II [K03101; EC 3.4.23.36]
